A KEGG organism pathway
Organism: Escherichia coli K-12 C3026 (Prokaryotes > Bacteria > Enterobacteria > Escherichia)
Projected from a reference pathway through KEGG orthologs, so not all of it need apply to this organism.

[Reaction sequence 1]
Step 1: GTP => 2,5-Diamino-6-(5-phospho-D-ribosylamino)pyrimidin-4(3H)-one. GTP + 4 H2O <=> Formate + 2,5-Diamino-6-(5-phospho-D-ribosylamino)pyrimidin-4(3H)-one + 2 Orthophosphate (R00425, EC 3.5.4.25). Catalysed by GTP cyclohydrolase II: ribA (C3026_07500).
Step 2: 2,5-Diamino-6-(5-phospho-D-ribosylamino)pyrimidin-4(3H)-one => 5-Amino-6-(5'-phosphoribosylamino)uracil. 2,5-Diamino-6-(5-phospho-D-ribosylamino)pyrimidin-4(3H)-one + H2O <=> 5-Amino-6-(5'-phosphoribosylamino)uracil + Ammonia (R03459, EC 3.5.4.26). Catalysed by diaminohydroxyphosphoribosylaminopyrimidine deaminase / 5-amino-6-(5-phosphoribosylamino)uracil reductase: ribD (C3026_02020).
Step 3: 5-Amino-6-(5'-phosphoribosylamino)uracil => 5-Amino-6-(5'-phospho-D-ribitylamino)uracil. 5-Amino-6-(5'-phospho-D-ribitylamino)uracil + NADP+ <=> 5-Amino-6-(5'-phosphoribosylamino)uracil + NADPH + H+ (R03458, EC 1.1.1.193). Catalysed by diaminohydroxyphosphoribosylaminopyrimidine deaminase / 5-amino-6-(5-phosphoribosylamino)uracil reductase: ribD.
Step 4: 5-Amino-6-(5'-phospho-D-ribitylamino)uracil => 5-Amino-6-(1-D-ribitylamino)uracil. 5-Amino-6-(5'-phospho-D-ribitylamino)uracil + H2O <=> 5-Amino-6-(1-D-ribitylamino)uracil + Orthophosphate (R07280, EC 3.1.3.104). Catalysed by FMN hydrolase / 5-amino-6-(5-phospho-D-ribitylamino)uracil phosphatase: C3026_05275; FMN hydrolase / 5-amino-6-(5-phospho-D-ribitylamino)uracil phosphatase: C3026_20635.
Step 5: New starting compound: D-Ribulose 5-phosphate => L-3,4-Dihydroxybutan-2-one 4-phosphate. D-Ribulose 5-phosphate <=> L-3,4-Dihydroxybutan-2-one 4-phosphate + Formate (R07281, EC 4.1.99.12). Catalysed by 3,4-dihydroxy 2-butanone 4-phosphate synthase: ribB (C3026_16610).
Step 6: 5-Amino-6-(1-D-ribitylamino)uracil + L-3,4-Dihydroxybutan-2-one 4-phosphate => 6,7-Dimethyl-8-(D-ribityl)lumazine. 5-Amino-6-(1-D-ribitylamino)uracil + L-3,4-Dihydroxybutan-2-one 4-phosphate <=> 6,7-Dimethyl-8-(D-ribityl)lumazine + 2 H2O + Orthophosphate (R04457, EC 2.5.1.78). Catalysed by 6,7-dimethyl-8-ribityllumazine synthase: ribH (C3026_02025).
Step 7: 6,7-Dimethyl-8-(D-ribityl)lumazine => Riboflavin. 2 6,7-Dimethyl-8-(D-ribityl)lumazine <=> Riboflavin + 5-Amino-6-(1-D-ribitylamino)uracil (R00066, EC 2.5.1.9). Catalysed by riboflavin synthase: C3026_09535.
Step 8: Riboflavin => FMN. ATP + Riboflavin <=> ADP + FMN (R00549, EC 2.7.1.26). Catalysed by riboflavin kinase / FMN adenylyltransferase: C3026_00120.
Step 9: FMN => FAD. ATP + FMN <=> Diphosphate + FAD (R00161, EC 2.7.7.2). Catalysed by riboflavin kinase / FMN adenylyltransferase: C3026_00120.

[Further reactions]
* FMN => Riboflavin. FMN + H2O <=> Riboflavin + Orthophosphate (R00548, EC 3.1.3.102, 3.1.3.2). Catalysed by 4-phytase / acid phosphatase: C3026_05980; acid phosphatase (class B): aphA (C3026_21915); FMN hydrolase / 5-amino-6-(5-phospho-D-ribitylamino)uracil phosphatase: C3026_05275; FMN hydrolase / 5-amino-6-(5-phospho-D-ribitylamino)uracil phosphatase: C3026_20635.
* Riboflavin => Reduced riboflavin. Reduced riboflavin + NADP+ <=> Riboflavin + NADPH + H+ (R05707, EC 1.5.1.41). Catalysed by NAD(P)H-flavin reductase: fre (C3026_20785).
* FMN => Reduced FMN. Reduced FMN + NAD+ <=> FMN + NADH + H+ (R05705, EC 1.5.1.41). Catalysed by NAD(P)H-flavin reductase: fre.
* Dimethylallyl phosphate + Reduced FMN => Prenylated FMNH2. Dimethylallyl phosphate + Reduced FMN <=> Prenylated FMNH2 + Orthophosphate (R11225, EC 2.5.1.129). Catalysed by flavin prenyltransferase: C3026_12885.
* FMN => Reduced FMN. Reduced FMN + NADP+ <=> FMN + NADPH + H+ (R05706, EC 1.5.1.38). Catalysed by FMN reductase: C3026_05750.
* Riboflavin => Reduced riboflavin. Reduced riboflavin + NAD+ <=> Riboflavin + NADH + H+ (R09750, EC 1.5.1.41). Catalysed by NAD(P)H-flavin reductase: fre.
* Dimethylallyl diphosphate => Dimethylallyl phosphate. Dimethylallyl diphosphate + H2O <=> Dimethylallyl phosphate + Orthophosphate (R12896, EC 3.6.1.-). Catalysed by ADP-ribose diphosphatase: nudF (C3026_16570); phosphatase NudJ: C3026_06820.
* Prenol => Dimethylallyl phosphate. Prenol + ATP <=> Dimethylallyl phosphate + ADP (R12897, EC 2.7.1.-). Catalysed by hydroxyethylthiazole kinase: C3026_11805.

[Compounds on the reference map, across all species]
FAD; GTP; FMN; D-Ribulose 5-phosphate; Dimethylallyl diphosphate; Riboflavin; Ribitol; Reduced riboflavin; 5-Amino-6-(5'-phosphoribosylamino)uracil; 2,5-Diamino-6-(5-phospho-D-ribosylamino)pyrimidin-4(3H)-one; FADH2; Prenol; Lumichrome; Reduced FMN; Dimethylbenzimidazole; 6,7-Dimethyl-8-(D-ribityl)lumazine; 5-Amino-6-(5'-phospho-D-ribitylamino)uracil; 5-Amino-6-(1-D-ribitylamino)uracil; 7-Hydroxy-6-methyl-8-ribityllumazine; L-3,4-Dihydroxybutan-2-one 4-phosphate; 2-Amino-5-formylamino-6-(5-phospho-D-ribosylamino)pyrimidin-4(3H)-one; 2,5-Diamino-6-(5-phospho-D-ribitylamino)pyrimidin-4(3H)-one; Dimethylallyl phosphate; Prenylated FMNH2

This pathway is Riboflavin metabolism - Escherichia coli K-12 C3026.
KEGG pathway ecoc00740
Class: Metabolism > Metabolism of cofactors and vitamins

[Modules complete in this genome]
* Riboflavin biosynthesis, plants and bacteria, GTP => riboflavin/FMN/FAD (M00125)

[Related pathways]
* Pentose phosphate pathway; Pentose and glucuronate interconversions; Purine metabolism; Porphyrin metabolism; Terpenoid backbone biosynthesis
